DNA replication - Maribacter sp. MJ134
KEGG pathway mare03030
Organism: Maribacter sp. MJ134 (Prokaryotes > Bacteria > Bacteroidota > Maribacter)
Derived from the reference map by orthology, which does not show that the pathway is active here.
Only part of this genome's gene assignments is listed here.
Class: Genetic Information Processing > Replication and repair

A complex network of interacting proteins and enzymes is required for DNA replication. Generally, DNA replication follows a multistep enzymatic pathway. At the DNA replication fork, a DNA helicase (DnaB or MCM complex) precedes the DNA synthetic machinery and unwinds the duplex parental DNA in cooperation with the SSB or RPA. On the leading strand, replication occurs continuously in a 5 to 3 direction, whereas on the lagging strand, DNA replication occurs discontinuously by synthesis and joining of short Okazaki fragments. In prokaryotes, the leading strand replication apparatus consists of a DNA polymerase (pol III core), a sliding clamp (beta), and a clamp loader (gamma delta complex). The DNA primase (DnaG) is needed to form RNA primers. Normally, during replication of the lagging-strand DNA template, an RNA primer is removed either by an RNase H or by the 5 to 3 exonuclease activity of DNA pol I, and the DNA ligase joins the Okazaki fragments. In eukaryotes, three DNA polymerases (alpha, delta, and epsilon) have been identified. DNA primase forms a permanent complex with DNA polymerase alpha. PCNA and RFC function as a clamp and a clamp loader. FEN 1 and RNase H1 remove the RNA from the Okazaki fragments and DNA ligase I joins the DNA.

Genes:
  ligA (EJ994_03775): NAD-dependent DNA ligase LigA [K01972; EC 6.5.1.2]
  dnaB (EJ994_07325): replicative DNA helicase [K02314; EC 5.6.2.3]
  dnaG (EJ994_00695): DNA primase [K02316; EC 2.7.7.101]
  polA (EJ994_09980): DNA polymerase I [K02335; EC 2.7.7.7]
  EJ994_11015: DNA polymerase III subunit alpha [K02337; EC 2.7.7.7]
  dnaN (EJ994_06410): DNA polymerase III subunit beta [K02338; EC 2.7.7.7]
  holA (EJ994_05720): DNA polymerase III subunit delta [K02340; EC 2.7.7.7]
  holB (EJ994_13165): DNA polymerase III subunit delta' [K02341; EC 2.7.7.7]
  EJ994_01855: 3'-5' exonuclease [K02342; EC 2.7.7.7]
  EJ994_03940: exonuclease [K02342; EC 2.7.7.7]
  EJ994_08885: DNA polymerase III subunit epsilon [K02342; EC 2.7.7.7]
  EJ994_02360: DNA polymerase III subunit gamma/tau [K02343; EC 2.7.7.7]
  EJ994_14355: ribonuclease H [K03469; EC 3.1.26.4]
  EJ994_17070: ribonuclease HII [K03470; EC 3.1.26.4]
